Organism: Homo sapiens
Category: Metabolite Pathway / Metabolic

Summary
A triglyceride (TG, triacylglycerol, TAG, or triacylglyceride) is an ester derived from glycerol and three fatty acids. Triglycerides are the main constituents of body fat in humans and other animals, as well as vegetable fat. They are also present in the blood to enable the bidirectional transference of adipose fat and blood glucose from the liver, and are a major component of human skin oils. (Wikipedia) De novo biosynthesis of triglycerides is also known as the phosphatidic acid pathway, and it is mainly associated with the liver and adipose tissue. All membrane-localized enzymes are coloured dark green in the image. First, dihydroxyacetone phosphate (or glycerone phosphate) from glycolysis is used by the cytosolic enzyme glycerol-3-phosphate dehydrogenase [NAD(+)] to synthesize sn-glycerol 3-phosphate. Second, the mitochondrial outer membrane enzyme glycerol-3-phosphate acyltransferase esterifies an acyl-group to the sn-1 position of sn-glycerol 3-phosphate to form 1-acyl-sn-glycerol 3-phosphate (lysophosphatidic acid or LPA). The next three steps are localized to the endoplasmic reticulum membrane. The enzyme 1-acyl-sn-glycerol-3-phosphate acyltransferase converts LPA into phosphatidic acid (1,2-diacyl-sn-glycerol 3-phosphate) by esterifying an acyl-group to the sn-2 position of the glycerol backbone. Next, magnesium-dependent phosphatidate phosphatase catalyzes the conversion of phosphatidic acid into diacylglycerol. Last, the enzyme diacylglycerol O-acyltransferase synthesizes triacylglycerol from diacylglycerol and a fatty acyl-CoA.

Proteins
Glycerol-3-phosphate acyltransferase 1, mitochondrial (GPAM, Q9HCL2); Glycerol-3-phosphate dehydrogenase [NAD(+)], cytoplasmic (GPD1, P21695); 1-acyl-sn-glycerol-3-phosphate acyltransferase alpha (AGPAT1, Q99943); Diacylglycerol O-acyltransferase 1 (DGAT1, O75907); Phosphatidate phosphatase LPIN1 (LPIN1, Q14693)

Metabolites
Coenzyme A; DG(15:0/22:5(4Z,7Z,10Z,13Z,16Z)/0:0); Dihydroxyacetone phosphate; Glycerol 3-phosphate; Hydrogen Ion; LPA(15:0/0:0); NAD; NADH; Osbondoyl-CoA; PA(15:0/22:5(4Z,7Z,10Z,13Z,16Z)); Pentadecanoyl-CoA; Phosphate; TG(15:0/22:5(4Z,7Z,10Z,13Z,16Z)/22:5(4Z,7Z,10Z,13Z,16Z)); Water

Reactions and transport
1. NADH + Dihydroxyacetone phosphate + Hydrogen Ion => NAD + Glycerol 3-phosphate; catalyst: Glycerol-3-phosphate dehydrogenase [NAD(+)], cytoplasmic (GPD1)
2. Pentadecanoyl-CoA + Glycerol 3-phosphate => Coenzyme A + LPA(15:0/0:0); catalyst: Glycerol-3-phosphate acyltransferase 1, mitochondrial (GPAM)
3. Osbondoyl-CoA + LPA(15:0/0:0) => Coenzyme A + PA(15:0/22:5(4Z,7Z,10Z,13Z,16Z)); catalyst: 1-acyl-sn-glycerol-3-phosphate acyltransferase alpha (AGPAT1)
4. Water + PA(15:0/22:5(4Z,7Z,10Z,13Z,16Z)) => DG(15:0/22:5(4Z,7Z,10Z,13Z,16Z)/0:0) + Phosphate; catalyst: Phosphatidate phosphatase LPIN1 (LPIN1)
5. Osbondoyl-CoA + DG(15:0/22:5(4Z,7Z,10Z,13Z,16Z)/0:0) => Coenzyme A + TG(15:0/22:5(4Z,7Z,10Z,13Z,16Z)/22:5(4Z,7Z,10Z,13Z,16Z)); catalyst: Diacylglycerol O-acyltransferase 1 (DGAT1)

Linked pathways
Glycolysis via Dihydroxyacetone phosphate

References
PMID 18238778, PMID 21873652, PMID 16214399, PMID 8944226, PMID 24549054, PMID 7772607, PMID 14702039, PMID 17974005

Pathway: De Novo Triacylglycerol Biosynthesis TG(15:0/22:5(4Z,7Z,10Z,13Z,16Z)/22:5(4Z,7Z,10Z,13Z,16Z)) (SMP0017451, PW018326)